Cardiolipin Biosynthesis CL(22:6(4Z,7Z,10Z,13Z,16Z,19Z)/18:2(9Z,12Z)/22:6(4Z,7Z,10Z,13Z,16Z,19Z)/20:4(5Z,8Z,11Z,14Z)) (SMP0080404, PW081420)

Organism: Bos taurus
Category: Metabolic

Description:
Cardiolipin (CL) is an important component of the inner mitochondrial membrane where it constitutes about 20% of the total lipid composition. It is essential for the optimal function of numerous enzymes that are involved in mitochondrial energy metabolism. (Wikipedia) Cardiolipin biosynthesis occurs mainly in the mitochondria, but there also exists an alternative synthesis route for CDP-diacylglycerol that takes place in the endoplasmic reticulum. This second route may supplement this pathway. All membrane-localized enzymes are coloured dark green in the image. First, dihydroxyacetone phosphate (or glycerone phosphate) from glycolysis is used by the cytosolic enzyme glycerol-3-phosphate dehydrogenase [NAD(+)] to synthesize sn-glycerol 3-phosphate. Second, the mitochondrial outer membrane enzyme glycerol-3-phosphate acyltransferase esterifies an acyl-group to the sn-1 position of sn-glycerol 3-phosphate to form 1-acyl-sn-glycerol 3-phosphate (lysophosphatidic acid or LPA). Third, the enzyme 1-acyl-sn-glycerol-3-phosphate acyltransferase converts LPA into phosphatidic acid (PA or 1,2-diacyl-sn-glycerol 3-phosphate) by esterifying an acyl-group to the sn-2 position of the glycerol backbone. PA is then transferred to the inner mitochondrial membrane to continue cardiolipin synthesis. Fourth, magnesium-dependent phosphatidate cytidylyltransferase catalyzes the conversion of PA into CDP-diacylglycerol. Fifth, CDP-diacylglycerol--glycerol-3-phosphate 3-phosphatidyltransferase synthesizes phosphatidylglycerophosphate (PGP). Sixth, phosphatidylglycerophosphatase and protein-tyrosine phosphatase dephosphorylates PGP to form phosphatidylglycerol (PG). Last, cardiolipin synthase catalyzes the synthesis of cardiolipin by transferring a phosphatidyl group from a second CDP-diacylglycerol to PG. It requires a divalent metal cation cofactor.

Reactions and transport:
1. NADH + Dihydroxyacetone phosphate + Hydrogen Ion => NAD + Glycerol 3-phosphate; catalysed by Glycerol-3-phosphate dehydrogenase [NAD(+)], cytoplasmic (GPD1)
2. Docosahexaenoyl-CoA + Glycerol 3-phosphate => Coenzyme A + LPA(22:6(4Z,7Z,10Z,13Z,16Z,19Z)/0:0); catalysed by Dihydroxyacetone phosphate acyltransferase (GNPAT)
3. Linoleoyl-CoA + LPA(22:6(4Z,7Z,10Z,13Z,16Z,19Z)/0:0) => Coenzyme A + PA(22:6(4Z,7Z,10Z,13Z,16Z,19Z)/18:2(9Z,12Z)); catalysed by 1-acyl-sn-glycerol-3-phosphate acyltransferase delta (AGPAT4)
4. Transport: PA(22:6(4Z,7Z,10Z,13Z,16Z,19Z)/18:2(9Z,12Z)) [Mitochondrial Outer Membrane] => PA(22:6(4Z,7Z,10Z,13Z,16Z,19Z)/18:2(9Z,12Z)) [Mitochondrial Inner Membrane]
5. Cytidine triphosphate + PA(22:6(4Z,7Z,10Z,13Z,16Z,19Z)/18:2(9Z,12Z)) => CDP-DG(22:6(4Z,7Z,10Z,13Z,16Z,19Z)/18:2(9Z,12Z)) + Pyrophosphate; catalysed by Phosphatidate cytidylyltransferase 2 (CDS2); EC 2.7.7.41
6. CDP-DG(22:6(4Z,7Z,10Z,13Z,16Z,19Z)/18:2(9Z,12Z)) + Glycerol 3-phosphate => Cytidine monophosphate + PGP(22:6(4Z,7Z,10Z,13Z,16Z,19Z)/18:2(9Z,12Z)); catalysed by CDP-diacylglycerol--glycerol-3-phosphate 3-phosphatidyltransferase, mitochondrial (PGS1); EC 2.7.8.5
7. Water + PGP(22:6(4Z,7Z,10Z,13Z,16Z,19Z)/18:2(9Z,12Z)) => Phosphate + PG(22:6(4Z,7Z,10Z,13Z,16Z,19Z)/18:2(9Z,12Z)); catalysed by Protein tyrosine phosphatase, mitochondrial 1 (PTPMT1)
8. CDP-DG(22:6(4Z,7Z,10Z,13Z,16Z,19Z)/20:4(5Z,8Z,11Z,14Z)) + PG(22:6(4Z,7Z,10Z,13Z,16Z,19Z)/18:2(9Z,12Z)) => Cytidine monophosphate + CL(22:6(4Z,7Z,10Z,13Z,16Z,19Z)/18:2(9Z,12Z)/22:6(4Z,7Z,10Z,13Z,16Z,19Z)/20:4(5Z,8Z,11Z,14Z)); catalysed by CRLS1 protein (CRLS1)

Linked pathways:
Glycolysis via Dihydroxyacetone phosphate

Proteins:
Glycerol-3-phosphate dehydrogenase [NAD(+)], cytoplasmic (GPD1, Q5EA88); Phosphatidate cytidylyltransferase 2 (CDS2, A0JNC1); Dihydroxyacetone phosphate acyltransferase (GNPAT, A4IF87); CDP-diacylglycerol--glycerol-3-phosphate 3-phosphatidyltransferase, mitochondrial (PGS1, Q2KJ28); CRLS1 protein (CRLS1, A5PJS7); Protein tyrosine phosphatase, mitochondrial 1 (PTPMT1, Q2NKZ7); 1-acyl-sn-glycerol-3-phosphate acyltransferase delta (AGPAT4, Q5E9R2)

Metabolites:
CDP-DG(22:6(4Z,7Z,10Z,13Z,16Z,19Z)/18:2(9Z,12Z)); CDP-DG(22:6(4Z,7Z,10Z,13Z,16Z,19Z)/20:4(5Z,8Z,11Z,14Z)); CL(22:6(4Z,7Z,10Z,13Z,16Z,19Z)/18:2(9Z,12Z)/22:6(4Z,7Z,10Z,13Z,16Z,19Z)/20:4(5Z,8Z,11Z,14Z)); Coenzyme A; Cytidine monophosphate; Cytidine triphosphate; Dihydroxyacetone phosphate; Docosahexaenoyl-CoA; Glycerol 3-phosphate; Hydrogen Ion; LPA(22:6(4Z,7Z,10Z,13Z,16Z,19Z)/0:0); Linoleoyl-CoA; NAD; NADH; PA(22:6(4Z,7Z,10Z,13Z,16Z,19Z)/18:2(9Z,12Z)); PG(22:6(4Z,7Z,10Z,13Z,16Z,19Z)/18:2(9Z,12Z)); PGP(22:6(4Z,7Z,10Z,13Z,16Z,19Z)/18:2(9Z,12Z)); Phosphate; Pyrophosphate; Water